One subsystem of PlantCoreMetabolism v2.0.0 (sshameer/Sorghum), a genome-scale metabolic model of an organism or community that the file does not name: 3 reactions.

1. DIHYDROFOLATEREDUCT-RXN:Dihydrofolate reductase, EC 1.5.1.3
   H+ + Dihydrofolate + NADPH → Tetrahydrofolate + NADP  (mitochondrion)

2. GART-RXN:Phosphoribosylglycinamide formyltransferase, EC 2.1.2.2
   10-FORMYL-THF + 0.42 5-PHOSPHO-RIBOSYL-GLYCINEAMIDE + 0.58 5-PHOSPHO-RIBOSYL-GLYCINEAMIDE → Tetrahydrofolate + 5-P-RIBOSYL-N-FORMYLGLYCINEAMIDE + 0.58 H+  (plastid)

3. METHENYLTHFCYCLOHYDRO-RXN:Methenyltetrahydrofolate cyclohydrolase, EC 3.5.4.9
   5-10-METHENYL-THF + H2O → 10-FORMYL-THF + H+  (cytoplasm)

Subsystem: tetrahydrofolatebiosynthesisI